One subsystem of Path2Models BMID000000141870, a genome-scale metabolic model of Bacillus cellulosilyticus (strain ATCC 21833 / DSM 2522 / FERM P-1141 / JCM 9156 / N-4): 21 reactions and 27 genes.
The model assigns no subsystems; reactions are grouped by the KEGG pathway of their KEGG reaction, so a group may be only a fragment of its pathway. Arrows are two-way because the pipeline did not curate directions.

1. L-aspartate:oxygen oxidoreductase, EC 1.4.3.16
   H(+) + hydrogen peroxide + Iminoaspartate ⇌ dioxygen + L-aspartate(1-)  (intracellular)
   Genes: Bcell_1436 or MetaCyc_GHTT_1501_MONOMER

2. L-aspartate:NADP+ oxidoreductase (deaminating), EC 1.4.1.21
   H(+) + H(+) + Iminoaspartate + NADPH ⇌ L-aspartate(1-) + NADP(+)  (intracellular)
   Genes: Bcell_1436

3. L-aspartate:NAD+ oxidoreductase (deaminating), EC 1.4.1.21
   H(+) + H(+) + NADH(2-) + Iminoaspartate ⇌ L-aspartate(1-) + NAD(+)  (intracellular)
   Genes: Bcell_1436

4. deamido-NAD+:ammonia ligase (AMP-forming), EC 6.3.1.5, 6.3.5.1
   H(+) + diphosphate(3-) + AMP + NAD(+) ⇌ NH4(+) + ATP + deamido-NAD(2-)  (intracellular)
   Genes: Bcell_2157 or MetaCyc_GHTT_2233_MONOMER

5. ATP:nicotinamide-nucleotide adenylyltransferase, EC 2.7.7.1, 2.7.7.18
   H(+) + nicotinate beta-D-ribonucleotide + ATP ⇌ diphosphate(3-) + deamido-NAD(2-)  (intracellular)
   Genes: Bcell_1570 or MetaCyc_GHTT_1636_MONOMER

6. Deamido-NAD+:L-glutamine amido-ligase (AMP-forming), EC 6.3.1.5, 6.3.5.1
   H2O + ATP + deamido-NAD(2-) + L-glutamine zwitterion ⇌ H(+) + diphosphate(3-) + AMP + NAD(+) + L-glutamate  (intracellular)
   Genes: Bcell_2157 or MetaCyc_GHTT_2233_MONOMER

7. ATP:nicotinamide-nucleotide adenylyltransferase, EC 2.7.7.1, 2.7.7.18
   H(+) + ATP + beta-nicotinamide D-ribonucleotide ⇌ diphosphate(3-) + NAD(+)  (intracellular)
   Genes: Bcell_1570

8. ATP:NAD+ 2'-phosphotransferase, EC 2.7.1.23
   H(+) + NADP(+) + ADP ⇌ ATP + NAD(+)  (intracellular)
   Genes: Bcell_2892 or Bcell_3251 or MetaCyc_GHTT_2978_MONOMER or MetaCyc_GHTT_3339_MONOMER

9. NADPH:NAD+ oxidoreductase, EC 1.6.1.1, 1.6.1.2
   NADPH + NAD(+) ⇌ NADH(2-) + NADP(+)  (intracellular)
   Genes: Bcell_2892 or Bcell_3251

10. NADP+ 2'-phosphohydrolase, EC 3.1.3.-
   H2O + NADP(+) ⇌ NAD(+) + phosphate  (intracellular)

11. NAD nucleosidase, mitochondrial, EC 3.2.2.5, 3.2.2.6, 3.5.1.-
   H2O + NAD(+) ⇌ H(+) + nicotinamide + ADP-D-ribose  (intracellular)

12. N-Ribosylnicotinamide:orthophosphate ribosyltransferase, EC 2.4.2.1
   H(+) + nicotinamide + alpha-D-ribose 1-phosphate(2-) ⇌ beta-nicotinamide D-riboside + phosphate  (intracellular)
   Genes: Bcell_1552 or Bcell_1789 or Bcell_1790

13. Nicotinamide ribonucleotide phosphohydrolase, EC 3.1.3.5
   H2O + beta-nicotinamide D-ribonucleotide ⇌ beta-nicotinamide D-riboside + phosphate  (intracellular)
   Genes: MetaCyc_GHTT_558_MONOMER

14. Nicotinamide D-ribonucleotide phosphoribohydrolase, EC 3.2.2.14
   H2O + beta-nicotinamide D-ribonucleotide ⇌ H(+) + nicotinamide + D-ribose 5-phosphate  (intracellular)

15. Nicotinamide amidohydrolase, EC 3.5.1.19
   H2O + nicotinamide ⇌ NH4(+) + nicotinate  (intracellular)
   Genes: MetaCyc_GHTT_457_MONOMER or MetaCyc_GHTT_933_MONOMER or MetaCyc_GHTT_1304_MONOMER or MetaCyc_GHTT_3945_MONOMER

16. Nicotinate D-ribonucleoside:orthophosphate ribosyltransferase, EC 2.4.2.1
   H(+) + nicotinate + alpha-D-ribose 1-phosphate(2-) ⇌ beta-D-ribosylnicotinate + phosphate  (intracellular)
   Genes: Bcell_1552 or Bcell_1789 or Bcell_1790

17. Nicotinate D-ribonucleotide:diphosphate phosphoribosyltransferase, EC 2.4.2.11
   H(+) + nicotinate + 5-phosphoribosyl diphosphate ⇌ diphosphate(3-) + nicotinate beta-D-ribonucleotide  (intracellular)
   Genes: Bcell_3282

18. Nicotinate-nucleotide:pyrophosphate phosphoribosyltransferase (carboxylating), EC 2.4.2.19
   2 H(+) + 5-phosphoribosyl diphosphate + quinolinate(2-) ⇌ diphosphate(3-) + CO(2) + nicotinate beta-D-ribonucleotide  (intracellular)
   Genes: Bcell_1437 or MetaCyc_GHTT_3370_MONOMER or MetaCyc_GHTT_1502_MONOMER

19. Nicotinamide-D-ribonucleotide amidohydrolase, EC 3.5.1.42
   H2O + beta-nicotinamide D-ribonucleotide ⇌ NH4(+) + nicotinate beta-D-ribonucleotide  (intracellular)
   Genes: MetaCyc_GHTT_2512_MONOMER

20. NAD+ phosphohydrolase, EC 3.6.1.22, 3.6.1.9, 6.5.1.2
   H2O + NAD(+) ⇌ 2 H(+) + AMP + beta-nicotinamide D-ribonucleotide  (intracellular)
   Genes: MetaCyc_GHTT_2852_MONOMER or MetaCyc_GHTT_3908_MONOMER

21. glycerone phosphate:iminosuccinate alkyltransferase (cyclizing), EC 2.5.1.72
   Iminoaspartate + glycerone phosphate ⇌ 2 H2O + quinolinate(2-) + phosphate  (intracellular)
   Genes: Bcell_1438 or MetaCyc_GHTT_1503_MONOMER

Subsystem: Nicotinate and nicotinamide metabolism